One subsystem of C_symbiosum (DriesClose/Validation-PaRMMoSaHN), a genome-scale metabolic model of an organism or community that the file does not name: 3 reactions and 1 gene.

reaction | equation | compartment | EC | gene rule | PMID
ATP:choline phosphotransferase | ATP + Choline => H+ + ADP + Phosphocholine | cytosol | 2.7.1.32 | NOEMGP_08630 | -
CTP:choline-phosphate cytidylyltransferase | CTP + Phosphocholine <=> PPi + CDPcholine | cytosol | 2.7.7.15 | NOEMGP_08630 | -
CTP:choline-phosphate cytidylyltransferase | CTP + 2-Trimethylaminoethylphosphonate <=> PPi + CMP-2-trimethylaminoethylphosphonate | cytosol | 2.7.7.15 | NOEMGP_08630 | -

Subsystem: type IV lipoteichoic acid biosynthesis (S. pneumoniae)